One subsystem of Psychrobacter_sp_A19_bc63_testmultiplegenomes (TheMEMOLab/SalmonMicrobialGenomeAtlas_SMGA), a genome-scale metabolic model of an organism or community that the file does not name: 4 reactions and 5 genes.
The model file names no subsystems; reactions are grouped by the subsystem or pathway that their identifiers have in BiGG, VMH, KEGG or MetaCyc, so a group may be only a fragment of its pathway.

1. carbonate hydro lyase carbon dioxide forming, EC 4.2.1.1
   H+ + Bicarbonate <=> H2O + CO2  (cytosol)
   Genes: Psychrobacter_sp._A19_bc63__testmultiplegenomes.RAST.CDS.204

2. NIRBD RXNc, EC 1.6.6.-, 1.7.1.15, 1.7.1.4
   5 H+ + 3 Nicotinamide adenine dinucleotide - reduced + Nitrite => 2 H2O + Ammonium + 3 Nicotinamide adenine dinucleotide  (cytosol)
   Genes: (Psychrobacter_sp._A19_bc63__testmultiplegenomes.RAST.CDS.1802 or Psychrobacter_sp._A19_bc63__testmultiplegenomes.RAST.CDS.1805) and (Psychrobacter_sp._A19_bc63__testmultiplegenomes.RAST.CDS.1801 or Psychrobacter_sp._A19_bc63__testmultiplegenomes.RAST.CDS.1800)

3. Nitrite reductase NADPH, EC 1.7.1.4
   5 H+ + 3 Nicotinamide adenine dinucleotide phosphate - reduced + Nitrite => 2 H2O + Ammonium + 3 Nicotinamide adenine dinucleotide phosphate  (cytosol)
   Genes: (Psychrobacter_sp._A19_bc63__testmultiplegenomes.RAST.CDS.1805 or Psychrobacter_sp._A19_bc63__testmultiplegenomes.RAST.CDS.1802) or (Psychrobacter_sp._A19_bc63__testmultiplegenomes.RAST.CDS.1801 or Psychrobacter_sp._A19_bc63__testmultiplegenomes.RAST.CDS.1800)

4. carbamate hydro lyase, EC 3.5.1.110, 4.2.1.104
   2 H+ + cbmt => CO2 + Ammonium  (cytosol)
   Genes: unknown gene

Subsystem: Nitrogen metabolism